A KEGG organism pathway
Organism: Thermosipho sp. 1063 (Prokaryotes > Bacteria > Thermotogota > Thermosipho)
Genes are placed on KEGG's reference pathway by orthology. The organism may not use every step.

## Reaction sequence 1
(1) Glycine + Lipoylprotein <=> [Protein]-S8-aminomethyldihydrolipoyllysine + CO2 (R03425, EC 1.4.4.2). Catalysed by glycine cleavage system P protein (glycine dehydrogenase) subunit 1: BG95_00980; glycine cleavage system P protein (glycine dehydrogenase) subunit 2: BG95_00985.
(2) [Protein]-S8-aminomethyldihydrolipoyllysine + Tetrahydrofolate <=> Dihydrolipoylprotein + 5,10-Methylenetetrahydrofolate + Ammonia (R04125, EC 2.1.2.10). Catalysed by glycine cleavage system T protein (aminomethyltransferase): BG95_00975.
(3) Dihydrolipoylprotein <=> Lipoylprotein. Dihydrolipoylprotein + NAD+ <=> Lipoylprotein + NADH + H+ (R03815, EC 1.8.1.4). Catalysed by dihydrolipoyl dehydrogenase: BG95_04310.
(4) From the substrate of step 2: Glycine + Tetrahydrofolate => Ammonia + 5,10-Methylenetetrahydrofolate. Glycine + Tetrahydrofolate + NAD+ <=> 5,10-Methylenetetrahydrofolate + Ammonia + CO2 + NADH + H+ (R01221, EC 1.4.1.27). Catalysed by glycine cleavage system P protein (glycine dehydrogenase) subunit 1: BG95_00980; glycine cleavage system P protein (glycine dehydrogenase) subunit 2: BG95_00985; dihydrolipoyl dehydrogenase: BG95_04310; glycine cleavage system T protein (aminomethyltransferase): BG95_00975; glycine cleavage system H protein: BG95_00125.

## Further reactions
* Octanoyl-[acp] => [Glycine cleavage system H]-N6-octanoyl-L-lysine. Octanoyl-[acp] + Glycine cleavage system H <=> [Glycine cleavage system H]-N6-octanoyl-L-lysine + Acyl-carrier protein (R12428, EC 2.3.1.181). Catalysed by lipoyl(octanoyl) transferase: BG95_02520.
* Enzyme N6-(dihydrolipoyl)lysine <=> Enzyme N6-(lipoyl)lysine. Enzyme N6-(dihydrolipoyl)lysine + NAD+ <=> Enzyme N6-(lipoyl)lysine + NADH + H+ (R07618, EC 1.8.1.4). Catalysed by dihydrolipoyl dehydrogenase: BG95_04310.
* [Glycine cleavage system H]-N6-octanoyl-L-lysine <=> Dihydrolipoylprotein (R12691). Catalysed by lipoyl synthase: BG95_06530; lipoyl synthase: BG95_01295.

This pathway is Lipoic acid metabolism - Thermosipho sp. 1063.
KEGG pathway thp00785
Class: Metabolism > Metabolism of cofactors and vitamins

## Modules complete in this genome
* Glycine cleavage system (M00621)
* Pyruvate oxidation, pyruvate => acetyl-CoA (M00307)
